Lactobacillus rhamnosus strain Lrh26 (Tjmoutinho/Lactobacillus): Carbon fixation in photosynthetic organisms
Organism: Lacticaseibacillus rhamnosus
3 reactions and 6 genes.
The model file names no subsystems; reactions are grouped by the subsystem or pathway that their identifiers have in BiGG, VMH, KEGG or MetaCyc, so a group may be only a fragment of its pathway.

1. Sedoheptulose 1,7-bisphosphate D-glyceraldehyde-3-phosphate-lyase (rxn01334_c), EC 4.1.2.-, 4.1.2.13
   Sedoheptulose 1,7-bisphosphate ⇌ Glycerone-phosphate + D-Erythrose4-phosphate  (cytosol)
   Genes: 47715_._142_._peg_._1119 or 47715_._142_._peg_._1551 or 47715_._142_._peg_._1748 or 47715_._142_._peg_._87

2. Sedoheptulose 1,7-bisphosphate 1-phosphohydrolase (rxn01345_c), EC 3.1.3.11, 3.1.3.37
   H2O + Sedoheptulose 1,7-bisphosphate → Phosphate + Sedoheptulose7-phosphate  (cytosol)
   Genes: 47715_._142_._peg_._2023

3. D-fructose-6-phosphate D-erythrose-4-phosphate-lyase (adding phosphate; acetyl-phosphate-forming) (rxn00548_c), EC 4.1.2.22
   Phosphate + D-fructose-6-phosphate → H2O + Acetylphosphate + D-Erythrose4-phosphate  (cytosol)
   Genes: 47715_._142_._peg_._74